Pathway: Sulfur cycle - Borreliella afzelii K78
KEGG pathway bafe01320
Organism: Borreliella afzelii K78 (Prokaryotes > Bacteria > Spirochaetota > Borreliella)
Genes are placed on KEGG's reference pathway by orthology. The organism may not use every step.
Class: Pathway map

Reactions
  Links Hydrogen sulfide and Sulfur. Hydrogen sulfide + NAD+ <=> Sulfur + NADH + H+ (R10419, EC 1.8.1.18). Catalysed by CoA-dependent NAD(P)H sulfur oxidoreductase: cdr (BAFK78_739).
  Links Hydrogen sulfide and Sulfur. Hydrogen sulfide + NADP+ <=> Sulfur + NADPH + H+ (R10438, EC 1.8.1.18). Catalysed by CoA-dependent NAD(P)H sulfur oxidoreductase: cdr.

Modules complete in this genome
  Sulfur reduction, sulfur => sulfide (M00986)
